One subsystem of EMBL GEMs Fournierella massiliensis AM2, a genome-scale metabolic model of Fournierella massiliensis AM2: 13 reactions and 13 genes.
The model file names no subsystems; reactions are grouped by the subsystem or pathway that their identifiers have in BiGG, VMH, KEGG or MetaCyc, so a group may be only a fragment of its pathway.

- D-Erythrose 4-phosphate + H2O + Phosphoenolpyruvate => 2-Dehydro-3-deoxy-D-arabino-heptonate 7-phosphate + Phosphate in the cytosol. 3-deoxy-D-arabino-heptulosonate 7-phosphate synthetase (EC 2.5.1.54), encoded by WP_058962841.1.
- 2-Dehydro-3-deoxy-D-arabino-heptonate 7-phosphate => 3-Dehydroquinate + Phosphate in the cytosol. 3-dehydroquinate synthase (EC 4.2.3.4), encoded by WP_058963353.1.
- 3-Dehydroquinate => 3-Dehydroshikimate + H2O in the cytosol. 3-dehydroquinate dehydratase, irreversible (EC 4.2.1.10), encoded by aroQ.
- 3-Dehydroshikimate + H+ + NADPH <=> NADP+ + Shikimate in the cytosol. Shikimate dehydrogenase (EC 1.1.1.282), encoded by WP_058963351.1.
- ATP + Shikimate => ADP + H+ + Shikimate 5-phosphate in the cytosol. Shikimate kinase (EC 2.7.1.71), no gene assigned.
- Phosphoenolpyruvate + Shikimate 5-phosphate <=> 5-O-(1-Carboxyvinyl)-3-phosphoshikimate + Phosphate in the cytosol. 3-phosphoshikimate 1-carboxyvinyltransferase (EC 2.5.1.19), encoded by WP_058963348.1.
- 5-O-(1-Carboxyvinyl)-3-phosphoshikimate => Chorismate + Phosphate in the cytosol. Chorismate synthase (EC 4.2.3.5), encoded by WP_058963352.1.
- Chorismate => Prephenate in the cytosol. Chorismate mutase (EC 5.4.99.5), encoded by WP_058962841.1 or WP_058963354.1 or ACESYO_RS10915 or WP_058966607.1.
- NAD+ + Prephenate => 3-(4-Hydroxyphenyl)pyruvate + CO2 + NADH in the cytosol. Prephenate dehydrogenase (EC 1.3.1.12), encoded by ACESYO_RS02555 or ACESYO_RS10915.
- 2-Oxoglutarate + L-Tyrosine <=> 3-(4-Hydroxyphenyl)pyruvate + L-Glutamate in the cytosol. Tyrosine transaminase (EC 2.6.1.1, 2.6.1.5, 2.6.1.57), encoded by hisH or WP_058962692.1 or WP_058963197.1.
- 2-Oxoglutarate + L-Phenylalanine <=> L-Glutamate + Phenylpyruvate in the cytosol. Phenylalanine transaminase (EC 2.6.1.9), encoded by hisH or WP_058962692.1 or WP_058963197.1.
- H+ + Prephenate => CO2 + H2O + Phenylpyruvate in the cytosol. Prephenate dehydratase (EC 4.2.1.91), encoded by WP_058963354.1 or ACESYO_RS10915.
- H+ + Indolepyruvate <=> CO2 + Indole 3 acetaldehyde in the cytosol. Indole 3 pyruvate decarboxylase (EC 4.1.1.74), no gene assigned.

Genes: WP_058962841.1, WP_058963354.1, ACESYO_RS10915, WP_058966607.1, WP_058963352.1, WP_058963353.1, aroQ, hisH, WP_058962692.1, WP_058963197.1, ACESYO_RS02555, WP_058963348.1, WP_058963351.1

Subsystem: Tyrosine, Tryptophan, and Phenylalanine Metabolism